Tetrahydrobiopterin metabolism in Staphylococcus aureus subsp aureus WBG10049
Subsystem of AGORA2 Staphylococcus aureus subsp aureus WBG10049, a genome-scale metabolic model of Staphylococcus aureus subsp aureus WBG10049, version 2.01. It holds 3 reactions and 2 genes.

reaction | equation | compartment | EC | gene rule | PMID
DHPR: 6, 7-Dihydropteridine Reductase | 6,7-dihydrobiopterin + H+ + NADH => NAD+ + 5,6,7,8-tetrahydrobiopterin | cytosol | 1.5.1.34 | SAXG_RS16270 | -
GTPCI: GTP Cyclohydrolase I | GTP + H2O => 7,8-dihydroneopterin 3-triphosphate(4-) + Formate + H+ | cytosol | 3.5.4.16 | 585160.3.90_2.peg | -
r0398: NADPH:6, 7-Dihydropteridine Oxidoreductase Ec:1.5.1.34 | 6,7-dihydrobiopterin + H+ + NADPH => NADP+ + 5,6,7,8-tetrahydrobiopterin | cytosol | - | SAXG_RS16270 | -